SRR9205598.asm1 (Gibbons-Lab/2021_microbiome_course_data): Transport, Inner Membrane (part 1 of 2)
Organism: an organism or community that the file does not name
222 reactions and 85 genes.
The model file names no subsystems; reactions are grouped by the subsystem or pathway that their identifiers have in BiGG, VMH, KEGG or MetaCyc, so a group may be only a fragment of its pathway.

1. 1,2 diacylglycerol transport via flipping (periplasm to cytoplasm, n-C12:0)
   1,2-Diacyl-sn-glycerol (didodecanoyl, n-C12:0) [periplasm] => 1,2-Diacyl-sn-glycerol (didodecanoyl, n-C12:0) [cytosol]
   MetaNetX MNXR94675

2. 1,2 diacylglycerol transport via flipping (periplasm to cytoplasm, n-C14:0)
   1,2-Diacyl-sn-glycerol (ditetradecanoyl, n-C14:0) [periplasm] => 1,2-Diacyl-sn-glycerol (ditetradecanoyl, n-C14:0) [cytosol]
   MetaNetX MNXR94676

3. 1,2 diacylglycerol transport via flipping (periplasm to cytoplasm, n-C14:1)
   1,2-Diacyl-sn-glycerol (ditetradec-7-enoyl, n-C14:1) [periplasm] => 1,2-Diacyl-sn-glycerol (ditetradec-7-enoyl, n-C14:1) [cytosol]
   MetaNetX MNXR94677

4. 1,2 diacylglycerol transport via flipping (periplasm to cytoplasm, n-C16:0)
   1,2-Diacyl-sn-glycerol (dihexadecanoyl, n-C16:0) [periplasm] => 1,2-Diacyl-sn-glycerol (dihexadecanoyl, n-C16:0) [cytosol]
   MetaNetX MNXR94678

5. 1,2 diacylglycerol transport via flipping (periplasm to cytoplasm, n-C16:1)
   1,2-Diacyl-sn-glycerol (dihexadec-9-enoyl, n-C16:1) [periplasm] => 1,2-Diacyl-sn-glycerol (dihexadec-9-enoyl, n-C16:1) [cytosol]
   MetaNetX MNXR94679

6. 1,2 diacylglycerol transport via flipping (periplasm to cytoplasm, n-C18:0)
   1,2-Diacyl-sn-glycerol (dioctadecanoyl, n-C18:0) [periplasm] => 1,2-Diacyl-sn-glycerol (dioctadecanoyl, n-C18:0) [cytosol]
   MetaNetX MNXR94680

7. 1,2 diacylglycerol transport via flipping (periplasm to cytoplasm, n-C18:1)
   1,2-Diacyl-sn-glycerol (dioctadec-11-enoyl, n-C18:1) [periplasm] => 1,2-Diacyl-sn-glycerol (dioctadec-11-enoyl, n-C18:1) [cytosol]
   MetaNetX MNXR94681

8. (R)-Propane-1,2-diol facilitated transport (periplasm)
   (R)-Propane-1,2-diol [periplasm] <=> (R)-Propane-1,2-diol [cytosol]
   Genes: k141_116_1
   MetaNetX MNXR94683

9. (S)-Propane-1,2-diol facilitated transport (periplasm)
   (S)-Propane-1,2-diol [periplasm] <=> (S)-Propane-1,2-diol [cytosol]
   Genes: k141_116_1
   MetaNetX MNXR94684

10. 2 5 diketo D gluconate transport via proton symport  reversible  periplasm
   2,5-diketo-D-gluconate [periplasm] + H+ [periplasm] => 2,5-diketo-D-gluconate [cytosol] + H+ [cytosol]

11. 2-Acyl-sn-glycero-3-phosphoethanolamine (n-C12:0) transporter via facilitated diffusion (periplasm)
   2-Acyl-sn-glycero-3-phosphoethanolamine (n-C12:0) [periplasm] => 2-Acyl-sn-glycero-3-phosphoethanolamine (n-C12:0) [cytosol]
   MetaNetX MNXR94750

12. 2-Acyl-sn-glycero-3-phosphoethanolamine (n-C14:0) transporter via facilitated diffusion (periplasm)
   2-Acyl-sn-glycero-3-phosphoethanolamine (n-C14:0) [periplasm] => 2-Acyl-sn-glycero-3-phosphoethanolamine (n-C14:0) [cytosol]
   MetaNetX MNXR94751

13. 2-Acyl-sn-glycero-3-phosphoethanolamine (n-C14:1) transporter via facilitated diffusion (periplasm)
   2-Acyl-sn-glycero-3-phosphoethanolamine (n-C14:1) [periplasm] => 2-Acyl-sn-glycero-3-phosphoethanolamine (n-C14:1) [cytosol]
   MetaNetX MNXR94752

14. 2-Acyl-sn-glycero-3-phosphoethanolamine (n-C16:1) transporter via facilitated diffusion (periplasm)
   2-Acyl-sn-glycero-3-phosphoethanolamine (n-C16:1) [periplasm] => 2-Acyl-sn-glycero-3-phosphoethanolamine (n-C16:1) [cytosol]
   MetaNetX MNXR94754

15. 2-Acyl-sn-glycero-3-phosphoethanolamine (n-C18:0) transporter via facilitated diffusion (periplasm)
   2-Acyl-sn-glycero-3-phosphoethanolamine (n-C18:0) [periplasm] => 2-Acyl-sn-glycero-3-phosphoethanolamine (n-C18:0) [cytosol]
   MetaNetX MNXR94755

16. 2-Acyl-sn-glycero-3-phosphoethanolamine (n-C18:1) transporter via facilitated diffusion (periplasm)
   2-Acyl-sn-glycero-3-phosphoethanolamine (n-C18:1) [periplasm] => 2-Acyl-sn-glycero-3-phosphoethanolamine (n-C18:1) [cytosol]
   MetaNetX MNXR94756

17. 2-Acyl-sn-glycero-3-phosphoglycerol (n-C12:0) transporter via facilitated diffusion (periplasm)
   2-Acyl-sn-glycero-3-phosphoglycerol (n-C12:0) [periplasm] => 2-Acyl-sn-glycero-3-phosphoglycerol (n-C12:0) [cytosol]
   MetaNetX MNXR94764

18. 2-Acyl-sn-glycero-3-phosphoglycerol (n-C14:1) transporter via facilitated diffusion (periplasm)
   2-Acyl-sn-glycero-3-phosphoglycerol (n-C14:1) [periplasm] => 2-Acyl-sn-glycero-3-phosphoglycerol (n-C14:1) [cytosol]
   MetaNetX MNXR94766

19. 2-Acyl-sn-glycero-3-phosphoglycerol (n-C16:0) transporter via facilitated diffusion (periplasm)
   2-Acyl-sn-glycero-3-phosphoglycerol (n-C16:0) [periplasm] => 2-Acyl-sn-glycero-3-phosphoglycerol (n-C16:0) [cytosol]
   MetaNetX MNXR94767

20. 2-Acyl-sn-glycero-3-phosphoglycerol (n-C16:1) transporter via facilitated diffusion (periplasm)
   2-Acyl-sn-glycero-3-phosphoglycerol (n-C16:1) [periplasm] => 2-Acyl-sn-glycero-3-phosphoglycerol (n-C16:1) [cytosol]
   MetaNetX MNXR94768

21. 2-Acyl-sn-glycero-3-phosphoglycerol (n-C18:1) transporter via facilitated diffusion (periplasm)
   2-Acyl-sn-glycero-3-phosphoglycerol (n-C18:1) [periplasm] => 2-Acyl-sn-glycero-3-phosphoglycerol (n-C18:1) [cytosol]
   MetaNetX MNXR94770

22. 2 ketogluconate transporter
   2-Dehydro-D-gluconate [periplasm] + H+ [periplasm] => 2-Dehydro-D-gluconate [cytosol] + H+ [cytosol]
   MetaNetX MNXR94790

23. 4 Oxopentanoate transport via Na symport
   4 Oxopentanoate [periplasm] + Sodium [periplasm] => 4 Oxopentanoate [cytosol] + Sodium [cytosol]

24. Acetaldehyde reversible transport (periplasm)
   Acetaldehyde [periplasm] <=> Acetaldehyde [cytosol]
   Genes: none (spontaneous)
   MetaNetX MNXR95212

25. N-Acetyl-D-glucosamine transport via PEP:Pyr PTS  (periplasm)
   N-Acetyl-D-glucosamine [periplasm] + Phosphoenolpyruvate [cytosol] => N-Acetyl-D-glucosamine 6-phosphate [cytosol] + Pyruvate [cytosol]
   Genes: k141_81_16
   MetaNetX MNXR95253

26. Adenine transport via proton symport (reversible) (periplasm)
   Adenine [periplasm] + H+ [periplasm] => Adenine [cytosol] + H+ [cytosol]
   Genes: k141_15_49
   Rhea 28719, 28720; MetaNetX MNXR95446

27. Adenosine transport in via proton symport (periplasm)
   Adenosine [periplasm] + H+ [periplasm] => Adenosine [cytosol] + H+ [cytosol]
   Genes: k141_99_66
   Rhea 29987, 29988; MetaNetX MNXR95461

28. AEP transport via ABC system periplasm
   2-Aminoethylphosphonate [periplasm] + ATP [cytosol] + H2O [cytosol] => 2-Aminoethylphosphonate [cytosol] + ADP [cytosol] + H+ [cytosol] + Phosphate [cytosol]
   Genes: k141_47_28 or k141_78_7
   Rhea 32775, 32776; MetaNetX MNXR95498

29. D-alanyl-D-alanine (DalaDala) transport via ABC system (periplasm)
   D-Alanyl-D-alanine [periplasm] + ATP [cytosol] + H2O [cytosol] => ADP [cytosol] + D-Alanyl-D-alanine [cytosol] + H+ [cytosol] + Phosphate [cytosol]
   Genes: k141_78_7
   MetaNetX MNXR95677

30. L-alanine transport via ABC system (periplasm)
   L-Alanine [periplasm] + ATP [cytosol] + H2O [cytosol] => ADP [cytosol] + L-Alanine [cytosol] + H+ [cytosol] + Phosphate [cytosol]
   Genes: k141_39_172 or k141_70_29 or (k141_48_25 and k141_70_29)
   MetaNetX MNXR95703

31. L-alanine transport in via proton symport (periplasm)
   L-Alanine [periplasm] + H+ [periplasm] => L-Alanine [cytosol] + H+ [cytosol]
   Genes: k141_15_106
   Rhea 29443, 29444; MetaNetX MNXR95704

32. L-alanine transport in via sodium symport (periplasm)
   L-Alanine [periplasm] + Sodium [periplasm] => L-Alanine [cytosol] + Sodium [cytosol]
   Genes: k141_15_46
   Rhea 29283, 29284; MetaNetX MNXR95692

33. Ampicilin transport  periplasm
   Ampicillin [periplasm] => Ampicillin [cytosol]

34. L-arginine transport via ABC system (periplasm), EC 3.6.3.21
   L-Arginine [periplasm] + ATP [cytosol] + H2O [cytosol] => ADP [cytosol] + L-Arginine [cytosol] + H+ [cytosol] + Phosphate [cytosol]
   Genes: k141_117_52 or k141_38_17
   Rhea 29879, 29880; MetaNetX MNXR95952

35. L-aspartate transport via ABC system (periplasm), EC 3.6.3.21
   L-Aspartate [periplasm] + ATP [cytosol] + H2O [cytosol] => ADP [cytosol] + L-Aspartate [cytosol] + H+ [cytosol] + Phosphate [cytosol]
   Genes: k141_38_17 or k141_50_11 or k141_54_69 or k141_70_27
   Rhea 29039, 29040; MetaNetX MNXR96103

36. L-aspartate uptake via facillitated diffusion
   L-Aspartate [periplasm] <=> L-Aspartate [cytosol]
   Genes: k141_100_12

37. Succinate:aspartate antiporter (periplasm)
   L-Aspartate [periplasm] + Succinate [cytosol] <=> L-Aspartate [cytosol] + Succinate [periplasm]
   Genes: k141_87_19
   Rhea 29343, 29344; MetaNetX MNXR104611

38. Succinate transport via diffusion in (periplasm)
   Succinate [periplasm] <=> Succinate [cytosol]
   Genes: k141_100_12

39. Succinate:fumarate antiporter (periplasm)
   Fumarate [periplasm] + Succinate [cytosol] <=> Fumarate [cytosol] + Succinate [periplasm]
   Genes: k141_87_19
   Rhea 29323, 29324; MetaNetX MNXR104633

40. Fumarate transport via diffusion in (periplasm)
   Fumarate [periplasm] <=> Fumarate [cytosol]
   Genes: k141_100_12

41. Succintate transport via proton symport (3 H) (periplasm)
   3 H+ [periplasm] + Succinate [periplasm] => 3 H+ [cytosol] + Succinate [cytosol]
   Genes: k141_87_19
   MetaNetX MNXR104621

42. Succinate:malate antiporter (periplasm)
   L-Malate [periplasm] + Succinate [cytosol] <=> L-Malate [cytosol] + Succinate [periplasm]
   Genes: k141_87_19
   Rhea 29327, 29328; MetaNetX MNXR97456

43. Succinate:D-tartrate antiporter (periplasm)
   Succinate [cytosol] + D-tartrate [periplasm] <=> Succinate [periplasm] + D-tartrate [cytosol]
   Genes: k141_87_19
   Rhea 34763, 34764; MetaNetX MNXR104642

44. D Tartrate facilitated transport periplasm
   D-tartrate [periplasm] <=> D-tartrate [cytosol]
   Genes: k141_43_54
   Rhea 35199, 35200; MetaNetX MNXR104722

45. L-asparate transport via proton symport (3 H) (periplasm)
   L-Aspartate [periplasm] + 3 H+ [periplasm] => L-Aspartate [cytosol] + 3 H+ [cytosol]
   Genes: k141_87_19
   MetaNetX MNXR96105

46. L-aspartate transport in via proton symport (periplasm)
   L-Aspartate [periplasm] + H+ [periplasm] => L-Aspartate [cytosol] + H+ [cytosol]
   Genes: k141_155_74
   MetaNetX MNXR96106

47. Bicarbonate transport via ABC system (periplasm)
   ATP [cytosol] + H2O [cytosol] + Bicarbonate [periplasm] => ADP [cytosol] + H+ [cytosol] + Bicarbonate [cytosol] + Phosphate [cytosol]
   Genes: k141_117_157
   MetaNetX MNXR96227

48. Calcium transport via ABC system (periplasm), EC 3.6.3.8
   ATP [cytosol] + Calcium [periplasm] + H2O [cytosol] => ADP [cytosol] + Calcium [cytosol] + H+ [cytosol] + Phosphate [cytosol]
   Genes: k141_155_282 or k141_38_48
   Rhea 18105, 18106; MetaNetX MNXR96434

49. L-Cysteinylglycine (Cys-Gly) transport via ABC system (periplasm)
   ATP [cytosol] + Cys Gly [periplasm] + H2O [cytosol] => ADP [cytosol] + Cys Gly [cytosol] + H+ [cytosol] + Phosphate [cytosol]
   Genes: k141_78_7
   MetaNetX MNXR96656

50. Choline transport via ABC system (periplasm)
   ATP [cytosol] + Choline [periplasm] + H2O [cytosol] => ADP [cytosol] + Choline [cytosol] + H+ [cytosol] + Phosphate [cytosol]
   Genes: k141_106_8 or (k141_106_7 and k141_106_8)
   Rhea 38715, 38716; MetaNetX MNXR96691

51. Chloramphenicol transport via diffusion  periplasm to cytosol
   Chloramphenicol [periplasm] => Chloramphenicol [cytosol]

52. CO2 transporter via diffusion (periplasm)
   CO2 [periplasm] <=> CO2 [cytosol]
   Genes: none (spontaneous)
   MetaNetX MNXR96810

53. L-carnitine transport via ABC system (periplasm)
   ATP [cytosol] + L-Carnitine [periplasm] + H2O [cytosol] => ADP [cytosol] + L-Carnitine [cytosol] + H+ [cytosol] + Phosphate [cytosol]
   Genes: k141_106_8 or (k141_106_7 and k141_106_8)
   Rhea 38719, 38720; MetaNetX MNXR96905

54. Crotonobetaine transport via ABC system (periplasm)
   ATP [cytosol] + Crotonobetaine [periplasm] + H2O [cytosol] => ADP [cytosol] + Crotonobetaine [cytosol] + H+ [cytosol] + Phosphate [cytosol]
   Genes: k141_106_7 and k141_106_8
   MetaNetX MNXR96938

55. Cronobetaine outward transport (H+ antiport)
   Crotonobetaine [periplasm] + H+ [periplasm] <=> Crotonobetaine [cytosol] + H+ [cytosol]
   MetaNetX MNXR96939

56. Copper transport via ABC system (periplasm), EC 3.6.3.4
   ATP [cytosol] + Copper [periplasm] + H2O [cytosol] => ADP [cytosol] + Copper [cytosol] + H+ [cytosol] + Phosphate [cytosol]
   Genes: k141_140_25 or k141_155_156
   Rhea 10376, 10377; MetaNetX MNXR96952

57. Cytidine transport in via proton symport (periplasm)
   Cytidine [periplasm] + H+ [periplasm] => Cytidine [cytosol] + H+ [cytosol]
   Genes: k141_99_66
   Rhea 29983, 29984; MetaNetX MNXR97044

58. Co transport via diffusion (periplasm to cytosol)
   Carbon monoxide [periplasm] <=> Carbon monoxide [cytosol]
   Genes: none (spontaneous)
   MetaNetX MNXR96863

59. Deoxyadenosine transport in via proton symport (periplasm)
   Deoxyadenosine [periplasm] + H+ [periplasm] => Deoxyadenosine [cytosol] + H+ [cytosol]
   Genes: k141_99_66
   Rhea 29979, 29980; MetaNetX MNXR97080

60. D-alanine transport via ABC peptide transporter
   D-Alanine [periplasm] + ATP [cytosol] + H2O [cytosol] => ADP [cytosol] + D-Alanine [cytosol] + H+ [cytosol] + Phosphate [cytosol]
   Genes: k141_162_43

61. Deoxycytidine transport in via proton symport (periplasm)
   Deoxycytidine [periplasm] + H+ [periplasm] => Deoxycytidine [cytosol] + H+ [cytosol]
   Genes: k141_99_66
   Rhea 29975, 29976; MetaNetX MNXR97209

62. Deoxyguanosine transport in via proton symport (periplasm)
   Deoxyguanosine [periplasm] + H+ [periplasm] => Deoxyguanosine [cytosol] + H+ [cytosol]
   Genes: k141_99_66
   MetaNetX MNXR97325

63. Deoxyinosine transport in via proton symport (periplasm)
   Deoxyinosine [periplasm] + H+ [periplasm] => Deoxyinosine [cytosol] + H+ [cytosol]
   Genes: k141_99_66
   Rhea 29971, 29972; MetaNetX MNXR97465

64. Deoxy D ribose transport via proton symport periplasm
   Deoxyribose [periplasm] + H+ [periplasm] => Deoxyribose [cytosol] + H+ [cytosol]
   Genes: k141_19_26
   MetaNetX MNXR97784

65. Deoxyuridine transport in via proton symport (periplasm)
   Deoxyuridine [periplasm] + H+ [periplasm] => Deoxyuridine [cytosol] + H+ [cytosol]
   Genes: k141_99_66
   Rhea 29967, 29968; MetaNetX MNXR97820

66. 1-deoxy-d-xyluose transport
   1-deoxy-D-xylulose [periplasm] + H+ [periplasm] => 1-deoxy-D-xylulose [cytosol] + H+ [cytosol]
   MetaNetX MNXR97834

67. D-lactate transport via proton symport (periplasm)
   H+ [periplasm] + D-Lactate [periplasm] => H+ [cytosol] + D-Lactate [cytosol]
   Genes: k141_117_31
   MetaNetX MNXR97838

68. Ethanol reversible transport via diffusion (periplasm)
   Ethanol [periplasm] <=> Ethanol [cytosol]
   Genes: none (spontaneous)
   Rhea 35267, 35268; MetaNetX MNXR97980

69. Fatty-acid--CoA ligase (butanoate transport via vectoral Co-A coupling)
   ATP [cytosol] + Butyrate (n-C4:0) [periplasm] + CoA [cytosol] + H+ [periplasm] => AMP [cytosol] + Butanoyl-CoA [cytosol] + H+ [cytosol] + Diphosphate [cytosol]
   Genes: k141_116_22
   MetaNetX MNXR99201

70. Fatty-acid--CoA ligase (isovalerate transport via vectoral Co-A coupling)
   3-Methylbutanoic acid [periplasm] + ATP [cytosol] + CoA [cytosol] + H+ [periplasm] => AMP [cytosol] + H+ [cytosol] + Isovaleryl-CoA [cytosol] + Diphosphate [cytosol]
   Genes: k141_116_22
   MetaNetX MNXR99202

71. Fatty-acid--CoA ligase (pentanoate / valerate transport via vectoral Co-A coupling)
   ATP [cytosol] + CoA [cytosol] + H+ [periplasm] + Pentanoate [periplasm] => AMP [cytosol] + H+ [cytosol] + Diphosphate [cytosol] + Pentanoyl-CoA [cytosol]
   Genes: k141_108_21 or k141_116_22 or k141_125_193
   MetaNetX MNXR99203

72. Formaldehyde transport via diffusion (periplasm)
   Formaldehyde [periplasm] <=> Formaldehyde [cytosol]
   Genes: none (spontaneous)
   MetaNetX MNXR99238

73. Iron (III) transport via ABC system (GTP) (periplasm)
   Iron (Fe3+) [periplasm] + GTP [cytosol] + H2O [cytosol] => Iron (Fe3+) [cytosol] + GDP [cytosol] + H+ [cytosol] + Phosphate [cytosol]
   Genes: k141_117_226
   MetaNetX MNXR99513

74. Enterochelin transport2 via ABC system periplasm
   ATP [cytosol] + Enterochelin [cytosol] + H2O [cytosol] => ADP [cytosol] + Enterochelin [periplasm] + H+ [cytosol] + Phosphate [cytosol]
   Genes: k141_47_4
   MetaNetX MNXR99542

75. Fructose transport via PEP:Pyr PTS (f6p generating) (periplasm)
   D-Fructose [periplasm] + Phosphoenolpyruvate [cytosol] => D-Fructose 6-phosphate [cytosol] + Pyruvate [cytosol]
   Genes: k141_81_16
   MetaNetX MNXR99662

76. D-fructose transport via PEP:Pyr PTS (periplasm)
   D-Fructose [periplasm] + Phosphoenolpyruvate [cytosol] => D-Fructose 1-phosphate [cytosol] + Pyruvate [cytosol]
   Genes: k141_81_16
   MetaNetX MNXR99661

77. L-fucose transport via proton symport (periplasm)
   L-Fucose [periplasm] + H+ [periplasm] => L-Fucose [cytosol] + H+ [cytosol]
   Genes: k141_47_178
   MetaNetX MNXR99703

78. Fumarate transport via proton symport (3 H) (periplasm)
   Fumarate [periplasm] + 3 H+ [periplasm] => Fumarate [cytosol] + 3 H+ [cytosol]
   Genes: k141_87_19
   MetaNetX MNXR99712

79. D-galactarte transport via proton symport, reversible (periplasm)
   D-Galactarate [periplasm] + H+ [periplasm] => D-Galactarate [cytosol] + H+ [cytosol]
   Genes: k141_111_11 or k141_47_145
   MetaNetX MNXR99962

80. D-galactose transport via ABC system (periplasm), EC 3.6.3.17
   ATP [cytosol] + D-Galactose [periplasm] + H2O [cytosol] => ADP [cytosol] + D-Galactose [cytosol] + H+ [cytosol] + Phosphate [cytosol]
   Genes: k141_48_25
   MetaNetX MNXR100023

81. D-galactose transport in via proton symport (periplasm)
   D-Galactose [periplasm] + H+ [periplasm] => D-Galactose [cytosol] + H+ [cytosol]
   Genes: k141_39_136 or k141_76_133
   Rhea 29019, 29020; MetaNetX MNXR100026

82. D-glucuronate transport via proton symport, reversible (periplasm)
   D-Glucuronate [periplasm] + H+ [periplasm] => D-Glucuronate [cytosol] + H+ [cytosol]
   Genes: k141_40_21
   Rhea 28955, 28956; MetaNetX MNXR100234

83. D-glucose transport via PEP:Pyr PTS (periplasm)
   D-Glucose [periplasm] + Phosphoenolpyruvate [cytosol] => D-Glucose 6-phosphate [cytosol] + Pyruvate [cytosol]
   Genes: k141_81_16
   MetaNetX MNXR100237

84. D-glucose transport in via proton symport (periplasm)
   D-Glucose [periplasm] + H+ [periplasm] => D-Glucose [cytosol] + H+ [cytosol]
   Genes: k141_114_28 or k141_39_136 or k141_76_133
   MetaNetX MNXR100238

85. L-glutamine transport via ABC system (periplasm), EC 3.6.3.21
   ATP [cytosol] + L-Glutamine [periplasm] + H2O [cytosol] => ADP [cytosol] + L-Glutamine [cytosol] + H+ [cytosol] + Phosphate [cytosol]
   Genes: k141_125_23
   Rhea 29895, 29896; MetaNetX MNXR100258

86. 4-aminobutyrate/glutamate antiport (periplasm)
   4-Aminobutanoate [cytosol] + L-Glutamate [periplasm] <=> 4-Aminobutanoate [periplasm] + L-Glutamate [cytosol]
   Genes: k141_24_14
   Rhea 28919, 28920; MetaNetX MNXR100276

87. L-glutamate transport via ABC system (periplasm), EC 3.6.3.21
   ATP [cytosol] + L-Glutamate [periplasm] + H2O [cytosol] => ADP [cytosol] + L-Glutamate [cytosol] + H+ [cytosol] + Phosphate [cytosol]
   Genes: k141_38_17 or k141_50_11 or k141_54_69 or k141_70_27
   Rhea 29035, 29036; MetaNetX MNXR100299

88. L-glutamate transport via proton symport, reversible (periplasm)
   L-Glutamate [periplasm] + H+ [periplasm] => L-Glutamate [cytosol] + H+ [cytosol]
   Genes: k141_155_74
   MetaNetX MNXR100300

89. Glyceraldehyde facilitated diffusion (periplasm)
   D-Glyceraldehyde [periplasm] <=> D-Glyceraldehyde [cytosol]
   Genes: k141_116_1 or k141_52_141
   MetaNetX MNXR100311

90. Glycolate transport via proton symport, reversible (periplasm)
   Glycolate [periplasm] + H+ [periplasm] => Glycolate [cytosol] + H+ [cytosol]
   Genes: k141_117_31
   Rhea 29411, 29412; MetaNetX MNXR100334

91. Glycerol transport via channel (periplasm)
   Glycerol [cytosol] <=> Glycerol [periplasm]
   Genes: k141_116_1 or k141_52_141 (can also be spontaneous)
   Rhea 29675, 29676; MetaNetX MNXR100343

92. Glutathione export via ABC system (cytoplasm to periplasm)
   ATP [cytosol] + Reduced glutathione [cytosol] + H2O [cytosol] => ADP [cytosol] + Reduced glutathione [periplasm] + H+ [cytosol] + Phosphate [cytosol]
   Genes: k141_136_11 or k141_43_22 or k141_47_4
   Rhea 29787, 29788; MetaNetX MNXR100447

93. Guanine transport in via proton symport (periplasm)
   Guanine [periplasm] + H+ [periplasm] => Guanine [cytosol] + H+ [cytosol]
   Genes: k141_15_49
   MetaNetX MNXR100466

94. Guanine transport via diffusion (periplasm)
   Guanine [periplasm] <=> Guanine [cytosol]
   Genes: k141_15_49
   MetaNetX MNXR100465

95. H2O transport via diffusion (periplasm)
   H2O [periplasm] <=> H2O [cytosol]
   Genes: k141_116_1 (can also be spontaneous)
   Rhea 29667, 29668; MetaNetX MNXR98641

96. Hydrogen transport diffusion (periplasm)
   Hydrogen [periplasm] <=> Hydrogen [cytosol]
   Genes: (k141_167_1 and k141_167_3) (can also be spontaneous)
   MetaNetX MNXR100495

97. Mercury  Hg2  transport via diffusion  periplasm to cytoplasm
   Mercury charged 2 [periplasm] => Mercury charged 2 [cytosol]

98. L-histidine transport via ABC system (periplasm), EC 3.6.3.21
   ATP [cytosol] + H2O [cytosol] + L-Histidine [periplasm] => ADP [cytosol] + H+ [cytosol] + L-Histidine [cytosol] + Phosphate [cytosol]
   Genes: k141_38_17 or k141_39_172
   Rhea 29891, 29892; MetaNetX MNXR100644

99. L-isoleucine transport via ABC system (periplasm)
   ATP [cytosol] + H2O [cytosol] + L-Isoleucine [periplasm] => ADP [cytosol] + H+ [cytosol] + L-Isoleucine [cytosol] + Phosphate [cytosol]
   Genes: k141_162_43 or k141_38_17 or k141_70_29 or (k141_39_172 and k141_70_29) or (k141_48_25 and k141_70_29)
   Rhea 29819, 29820; MetaNetX MNXR100821

100. Indole transport via proton symport, irreversible (periplasm)
   H+ [periplasm] + Indole [periplasm] => H+ [cytosol] + Indole [cytosol]
   Genes: k141_95_75 or (k141_39_15 and k141_95_75) or (k141_66_12 and k141_95_75)
   Rhea 29227, 29228; MetaNetX MNXR100835

101. L-alanyl-D-glutamate transport in via proton symport (periplasm)
   L-alanine-D-glutamate [periplasm] + H+ [periplasm] => L-alanine-D-glutamate [cytosol] + H+ [cytosol]
   Genes: k141_15_106
   Rhea 35123, 35124; MetaNetX MNXR101004

102. L-alanyl-L-glutamate transport in via proton symport (periplasm)
   L-alanine-L-glutamate [periplasm] + H+ [periplasm] => L-alanine-L-glutamate [cytosol] + H+ [cytosol]
   Genes: k141_15_106
   Rhea 35131, 35132; MetaNetX MNXR101006

103. Lactose transport via proton aniport (periplasm)
   H+ [periplasm] + Lactose [cytosol] => H+ [cytosol] + Lactose [periplasm]
   Genes: k141_3_21
   Rhea 28863, 28864; MetaNetX MNXR101026

104. L-leucine transport via ABC system (periplasm)
   ATP [cytosol] + H2O [cytosol] + L-Leucine [periplasm] => ADP [cytosol] + H+ [cytosol] + L-Leucine [cytosol] + Phosphate [cytosol]
   Genes: k141_162_43 or k141_38_17 or k141_39_172 or k141_70_29 or (k141_39_172 and k141_70_29) or (k141_48_25 and k141_70_29)
   Rhea 29807, 29808; MetaNetX MNXR101054

105. L-Lyxose transport via proton symport (periplasm)
   H+ [periplasm] + L-Lyxose [periplasm] => H+ [cytosol] + L-Lyxose [cytosol]
   Genes: k141_125_204
   MetaNetX MNXR101271

106. L-lactate reversible transport via proton symport (periplasm)
   H+ [periplasm] + L-Lactate [periplasm] => H+ [cytosol] + L-Lactate [cytosol]
   Genes: k141_117_31
   Rhea 29415, 29416; MetaNetX MNXR101277

107. Maltohexaose transport via ABC system (periplasm)
   ATP [cytosol] + H2O [cytosol] + Maltohexaose [periplasm] => ADP [cytosol] + H+ [cytosol] + Maltohexaose [cytosol] + Phosphate [cytosol]
   Genes: k141_117_66 or k141_149_10
   MetaNetX MNXR101353

108. Maltose transport via ABC system (periplasm), EC 3.6.3.19
   ATP [cytosol] + H2O [cytosol] + Maltose [periplasm] => ADP [cytosol] + H+ [cytosol] + Maltose [cytosol] + Phosphate [cytosol]
   Genes: k141_117_66 or k141_149_10
   Rhea 22132, 22133; MetaNetX MNXR101362

109. Maltose transport via PEP:Pyr PTS (periplasm)
   Maltose [periplasm] + Phosphoenolpyruvate [cytosol] => Maltose 6'-phosphate [cytosol] + Pyruvate [cytosol]
   Genes: k141_81_16
   MetaNetX MNXR101363

110. Malate transport via proton symport (3 H) (periplasm)
   3 H+ [periplasm] + L-Malate [periplasm] => 3 H+ [cytosol] + L-Malate [cytosol]
   Genes: k141_87_19
   MetaNetX MNXR101371

111. D-mannose transport via PEP:Pyr PTS (periplasm)
   D-Mannose [periplasm] + Phosphoenolpyruvate [cytosol] => D-Mannose 6-phosphate [cytosol] + Pyruvate [cytosol]
   Genes: k141_81_16
   MetaNetX MNXR101401

112. Methanol reversible transport via diffusion (periplasm)
   Methanol [periplasm] <=> Methanol [cytosol]
   Genes: none (spontaneous)
   Rhea 34871, 34872; MetaNetX MNXR101464

113. 1-O-methyl-Beta-D-glucuronate transport via proton symport (periplasm)
   H+ [periplasm] + 1-O-methyl-Beta-D-glucuronate [periplasm] => H+ [cytosol] + 1-O-methyl-Beta-D-glucuronate [cytosol]
   Genes: k141_162_39

114. L-methionine transport via ABC system (periplasm)
   ATP [cytosol] + H2O [cytosol] + L-Methionine [periplasm] => ADP [cytosol] + H+ [cytosol] + L-Methionine [cytosol] + Phosphate [cytosol]
   Genes: k141_38_17 or k141_82_12 or (k141_117_52 and k141_19_12) or (k141_19_12 and k141_82_12)
   Rhea 29779, 29780; MetaNetX MNXR101489

115. Magnesium transport in via proton symport (periplasm)
   H+ [periplasm] + Magnesium [periplasm] => H+ [cytosol] + Magnesium [cytosol]
   Genes: k141_113_30
   MetaNetX MNXR101553

116. Passive diffusion
   M-Xylene [periplasm] <=> M-Xylene [cytosol]
   MetaNetX MNXR101794

117. Nitrogen exchange, diffusion (periplasm)
   Nitrogen [periplasm] <=> Nitrogen [cytosol]
   MetaNetX MNXR101799

118. Ammonia transport out via proton antiport
   H+ [periplasm] + Ammonium [cytosol] => H+ [cytosol] + Ammonium [periplasm]
   Genes: k141_82_3